Pinene, camphor and geraniol degradation - Cupriavidus sp. DF5525
KEGG pathway cupd00907
Organism: Cupriavidus sp. DF5525 (Prokaryotes > Bacteria > Betaproteobacteria > Cupriavidus)
Projected from a reference pathway through KEGG orthologs, so not all of it need apply to this organism.
Only part of this genome's gene assignments is listed here.
Class: Metabolism > Metabolism of terpenoids and polyketides

Reactions:
* 7-Methyl-3-oxo-6-octenoyl-CoA => 5-Methylhex-4-enoyl-CoA. 7-Methyl-3-oxo-6-octenoyl-CoA + CoA <=> 5-Methylhex-4-enoyl-CoA + Acetyl-CoA (R08091, EC 2.3.1.16). Catalysed by acetyl-CoA acyltransferase: ABNX08_039390.
* 5-Methyl-3-oxo-4-hexenoyl-CoA => 3-Methylcrotonyl-CoA. 5-Methyl-3-oxo-4-hexenoyl-CoA + CoA <=> 3-Methylcrotonyl-CoA + Acetyl-CoA (R08095, EC 2.3.1.16). Catalysed by acetyl-CoA acyltransferase: ABNX08_039390.
